Protein export - Mycobacterium sp. EPa45
KEGG pathway mye03060
Organism: Mycobacterium sp. EPa45 (Prokaryotes > Bacteria > Actinomycetota > Mycobacterium)
Genes are placed on KEGG's reference pathway by orthology. The organism may not use every step.
Class: Genetic Information Processing > Folding, sorting and degradation

Genes
* AB431_05795: preprotein translocase subunit SecY [K03076]
* AB431_05150: preprotein translocase subunit SecE [K03073]
* AB431_13415: preprotein translocase subunit SecG [K03075]
* AB431_12700: preprotein translocase subunit SecD [K03072]
* AB431_12705: preprotein translocase subunit SecF [K03074]
* AB431_12695: preprotein translocase subunit YajC [K03210]
* AB431_29290: protein translocase component YidC [K03217]
* secA (AB431_17060): preprotein translocase subunit SecA [K03070; EC 7.4.2.8]
* AB431_07985: preprotein translocase subunit SecA [K03070; EC 7.4.2.8]
* AB431_10685: signal recognition particle [K03106; EC 3.6.5.4]
* AB431_10665: cell division protein FtsY [K03110]
* AB431_18730: membrane protein [K01551; EC 7.3.2.7, 7.3.-.-]
* AB431_14675: preprotein translocase subunit TatA [K03116]
* AB431_23055: preprotein translocase subunit TatB [K03117]
* AB431_14680: preprotein translocase subunit TatC [K03118]
* AB431_10775: signal peptidase I [K03100; EC 3.4.21.89]
* AB431_13740: lipoprotein signal peptidase [K03101; EC 3.4.23.36]
